purine nucleobases degradation II (anaerobic) in an organism or community that the file does not name
Subsystem of Rectum.out.p_ctg.gfa.seq.fa.len.circular.fa.143 (ParkinsonLab/ChickenGIT_modeling), a genome-scale metabolic model of an organism or community that the file does not name. It holds 4 reactions and 3 genes.

reaction | equation | compartment | EC | gene rule | PMID
rxn00173_c0: acetyl-CoA:phosphate acetyltransferase | Phosphate + Acetyl-CoA ⇌ CoA + Acetylphosphate | cytosol | 2.3.1.8 | Rectum_out_p_ctg_gfa_seq_fa_len_circular_712494_713480 | -
rxn00225_c0: ATP:acetate phosphotransferase | ATP + Acetate ⇌ ADP + Acetylphosphate | cytosol | 2.7.2.1 | Rectum_out_p_ctg_gfa_seq_fa_len_circular_713549_714733 | -
rxn00907_c0: 5,10-methylenetetrahydrofolate:NADP+ oxidoreductase | NADP + 5-10-Methylenetetrahydrofolate ⇌ NADPH + 5-10-Methenyltetrahydrofolate | cytosol | 1.5.1.5 | Rectum_out_p_ctg_gfa_seq_fa_len_circular_1037793_1036969 | -
rxn01211_c0: 5,10-Methenyltetrahydrofolate 5-hydrolase(decyclizing) | H2O + 5-10-Methenyltetrahydrofolate ⇌ H+ + 10-Formyltetrahydrofolate | cytosol | 3.5.4.9 | Rectum_out_p_ctg_gfa_seq_fa_len_circular_1037793_1036969 | -